Glycerophospholipid metabolism in Clostridium papyrosolvens C7 (part 1 of 2)
Subsystem of AGORA2 Clostridium papyrosolvens C7, a genome-scale metabolic model of Clostridium papyrosolvens C7, version 2.01. It holds 173 reactions and 30 genes.

1. 14-methyl-hexa-decanoyl-ACP[acyl-carrier-protein] transferase (AIHPDCOATA), EC 2.3.1.180
   14-methyl-hexa-decanoyl-ACP + CoA <-> acyl carrier protein + fa12coa,Anteiso-C17:0 CoA Anteisoheptadecanoyl-CoA  (cytosol)
   Genes: L323_RS29185 or L323_RS0120490 or L323_RS24455 or L323_RS29165 or L323_RS24450 or L323_RS24480 or L323_RS30115 or L323_RS27580 or L323_RS29170 or L323_RS28185 or L323_RS40565 or L323_RS24490

2. 2-methylbutanoyl-CoA[acyl-carrier-protein] transferase (2MBCOATA), EC 2.3.1.180
   2-methylbutanoyl-CoA(4-) + acyl carrier protein <-> 2-methylbutanoyl-ACP,2-methylbutyryl-ACP + CoA  (cytosol)
   Genes: L323_RS28185 or L323_RS40565 or L323_RS24490 or L323_RS29170 or L323_RS29165 or L323_RS24450 or L323_RS24480 or L323_RS30115 or L323_RS27580 or L323_RS29185 or L323_RS24455 or L323_RS0120490

3. 12-methyl-tetra-decanoyl-ACP[acyl-carrier-protein] transferase (AIPDCOATA), EC 2.3.1.180
   12-methyl-tetra-decanoyl-ACP + CoA <-> acyl carrier protein + fa4coa,Anteiso-C15:0 CoA Anteisopentadecanoyl-CoA  (cytosol)
   Genes: L323_RS30115 or L323_RS29165 or L323_RS24450 or L323_RS24480 or L323_RS27580 or L323_RS29185 or L323_RS24455 or L323_RS0120490 or L323_RS40565 or L323_RS28185 or L323_RS24490 or L323_RS29170

4. 2-methylpropionyl-CoA[acyl-carrier-protein] transferase (IBCOATA), EC 2.3.1.180
   acyl carrier protein + isobutyryl-CoA(4-) <-> 2-methylpropionyl-ACP,isobutyryl-ACP + CoA  (cytosol)
   Genes: L323_RS0120490 or L323_RS29185 or L323_RS24455 or L323_RS27580 or L323_RS29165 or L323_RS24480 or L323_RS24450 or L323_RS30115 or L323_RS29170 or L323_RS24490 or L323_RS28185 or L323_RS40565

5. 14-methyl-pentadecanoyl-ACP[acyl-carrier-protein] transferase (IHDCOATA), EC 2.3.1.180
   14-methyl-pentadecanoyl-ACP + CoA <-> acyl carrier protein + fa6coa,Iso-C16:0 CoA Isohexadecanoyl-CoA  (cytosol)
   Genes: L323_RS28185 or L323_RS40565 or L323_RS24490 or L323_RS29170 or L323_RS29165 or L323_RS24480 or L323_RS24450 or L323_RS30115 or L323_RS27580 or L323_RS29185 or L323_RS0120490 or L323_RS24455

6. 15-methyl-hexa-decanoyl-ACP[acyl-carrier-protein] transferase (IHPDCOATA), EC 2.3.1.180
   15-methyl-hexa-decanoyl-ACP + CoA <-> acyl carrier protein + fa11coa, Iso-C17:0 CoA Isoheptadecanoyl-CoA  (cytosol)
   Genes: L323_RS28185 or L323_RS40565 or L323_RS24490 or L323_RS29170 or L323_RS24450 or L323_RS29165 or L323_RS24480 or L323_RS30115 or L323_RS27580 or L323_RS0120490 or L323_RS29185 or L323_RS24455

7. 13-methyl-tetra-decanoyl-ACP[acyl-carrier-protein] transferase (IPDCOATA), EC 2.3.1.180
   13-methyl-tetra-decanoyl-ACP + CoA <-> acyl carrier protein + fa3coa,Iso-C15:0 CoA Isopentadecanoyl-CoA  (cytosol)
   Genes: L323_RS30115 or L323_RS29165 or L323_RS24480 or L323_RS24450 or L323_RS27580 or L323_RS29185 or L323_RS24455 or L323_RS0120490 or L323_RS40565 or L323_RS28185 or L323_RS24490 or L323_RS29170

8. 12-methyl-tridecanoyl-ACP[acyl-carrier-protein] transferase (ITDCOATA), EC 2.3.1.180
   12-methyl-tridecanoyl-ACP + CoA <-> acyl carrier protein + fa1coa,Iso-C14:0 CoA Isotetradecanoyl-CoA  (cytosol)
   Genes: L323_RS40565 or L323_RS28185 or L323_RS24490 or L323_RS29170 or L323_RS30115 or L323_RS24450 or L323_RS29165 or L323_RS24480 or L323_RS27580 or L323_RS29185 or L323_RS24455 or L323_RS0120490

9. 3-methylbutanoyl-CoA[acyl-carrier-protein] transferase (IVCOATA), EC 2.3.1.180
   acyl carrier protein + Isovaleryl-CoA <-> 3-methylbutanoyl-ACP,isovaleryl-ACP + CoA  (cytosol)
   Genes: L323_RS24455 or L323_RS29185 or L323_RS0120490 or L323_RS27580 or L323_RS30115 or L323_RS29165 or L323_RS24450 or L323_RS24480 or L323_RS29170 or L323_RS24490 or L323_RS40565 or L323_RS28185

10. hexadecanoyl-ACP[acyl-carrier-protein] transferase (PMTCOATA), EC 2.3.1.180
   CoA + Palmitoyl-ACP (n-C16:0ACP) <-> acyl carrier protein + Palmitoyl-CoA (n-C16:0CoA)  (cytosol)
   Genes: L323_RS29165 or L323_RS24480 or L323_RS24450 or L323_RS30115 or L323_RS27580 or L323_RS24455 or L323_RS29185 or L323_RS0120490 or L323_RS28185 or L323_RS40565 or L323_RS24490 or L323_RS29170

11. stearyl-ACP[acyl-carrier-protein] transferase (STCOATA), EC 2.3.1.180
   CoA + Octadecanoyl-ACP (n-C18:0ACP) <-> acyl carrier protein + Stearoyl-CoA (n-C18:0CoA)  (cytosol)
   Genes: L323_RS30115 or L323_RS29165 or L323_RS24450 or L323_RS24480 or L323_RS27580 or L323_RS24455 or L323_RS29185 or L323_RS0120490 or L323_RS40565 or L323_RS28185 or L323_RS24490 or L323_RS29170

12. tetradecanoyl-ACP[acyl-carrier-protein] transferase (TDCOATA), EC 2.3.1.180
   CoA + Myristoyl-ACP (n-C14:0ACP) <-> acyl carrier protein + Tetradecanoyl-CoA (n-C14:0CoA)  (cytosol)
   Genes: L323_RS24490 or L323_RS40565 or L323_RS28185 or L323_RS29170 or L323_RS27580 or L323_RS30115 or L323_RS29165 or L323_RS24450 or L323_RS24480 or L323_RS24455 or L323_RS29185 or L323_RS0120490

13. myristoyl-1-acylglycerol-3-phosphate O-acyltransferase (ACOAAGPAT140), EC 2.3.1.51
   1-tetradecanoyl-sn-glycerol 3-phosphate + Tetradecanoyl-CoA (n-C14:0CoA) -> CoA + 1,2-ditetradecanoyl-sn-glycerol 3-phosphate  (cytosol)
   Genes: L323_RS37765

14. CDP-diacylglycerol synthetase (n-C14:0) (DASYN140), EC 2.7.7.41
   CTP + H+ + 1,2-ditetradecanoyl-sn-glycerol 3-phosphate -> CDP-1,2-ditetradecanoylglycerol + Diphosphate  (cytosol)
   Genes: L323_RS34680

15. Phosphatidylglycerol synthase (n-C14:0) (PGSA140), EC 2.7.8.5
   CDP-1,2-ditetradecanoylglycerol + Glycerol 3-phosphate -> CMP + H+ + Phosphatidylglycerophosphate (ditetradecanoyl, n-C14:0)  (cytosol)
   Genes: L323_RS36840 or L323_RS28165

16. phosphatidylglycerol phosphate phosphatase (n-C14:0) (PGPP140), EC 3.1.3.27
   H2O + Phosphatidylglycerophosphate (ditetradecanoyl, n-C14:0) -> Phosphatidylglycerol (ditetradecanoyl, n-C14:0) + phosphate  (cytosol)
   Genes: L323_RS36350

17. myristoyl-cardiolipin synthase (CLPNS140), EC 2.7.8.-
   2 Phosphatidylglycerol (ditetradecanoyl, n-C14:0) <-> cardiolipin (tetratetradecanoyl, n-C14:0) + Glycerol  (cytosol)
   Genes: L323_RS28660

18. palmitoyl-cardiolipin synthase (CLPNS160), EC 2.7.8.-
   2 Phosphatidylglycerol (dihexadecanoyl, n-C16:0) <-> cardiolipin (tetrahexadecanoyl, n-C16:0) + Glycerol  (cytosol)
   Genes: L323_RS28660

19. stearoyl-cardiolipin synthase (CLPNS180), EC 2.7.8.-
   2 Phosphatidylglycerol (dioctadecanoyl, n-C18:0) <-> cardiolipin (tetraoctadecanoyl, n-C18:0) + Glycerol  (cytosol)
   Genes: L323_RS28660

20. anteisopentadecanoyl-cardiolipin synthase (CLPNSAI15), EC 2.7.8.-
   2 Phosphatidylglycerol (12-methyl-tetradecanoyl, anteiso-C15) <-> cardiolipin (12-methyl-tetradecanoyl, anteiso-C15) + Glycerol  (cytosol)
   Genes: L323_RS28660

21. anteisoheptadecanoyl-cardiolipin synthase (CLPNSAI17), EC 2.7.8.-
   2 Phosphatidylglycerol (14-methyl-hexadecanoyl, anteiso-C17) <-> cardiolipin (14-methyl-hexadecanoyl, anteiso-C17) + Glycerol  (cytosol)
   Genes: L323_RS28660

22. isotetradecanoyl-cardiolipin synthase (CLPNSI14), EC 2.7.8.-
   2 Phosphatidylglycerol (12-methyltridecanoyl, iso-C14) <-> cardiolipin (12-methyl-tridecanoyl, iso-C14) + Glycerol  (cytosol)
   Genes: L323_RS28660

23. isopentadecanoyl-cardiolipin synthase (CLPNSI15), EC 2.7.8.-
   2 Phosphatidylglycerol (13-methyltetradecanoyl, iso-C15) <-> cardiolipin (13-methyl-tetradecanoyl, iso-C15) + Glycerol  (cytosol)
   Genes: L323_RS28660

24. isohexadecanoyl-cardiolipin synthase (CLPNSI16), EC 2.7.8.-
   2 Phosphatidylglycerol (14-methylpentadecanoyl, iso-C16) <-> cardiolipin (14-methyl-pentadecanoyl, iso-C16) + Glycerol  (cytosol)
   Genes: L323_RS28660

25. isoheptadecanoyl-cardiolipin synthase (CLPNSI17), EC 2.7.8.-
   2 Phosphatidylglycerol (15-methyl-hexadecanoyl, iso-C17) <-> cardiolipin (15-methyl-hexadecanoyl, iso-C17) + Glycerol  (cytosol)
   Genes: L323_RS28660

26. Glycerol dehydrogenase (GLYCDx), EC 1.1.1.6
   Glycerol + NAD+ -> glycerone + H+ + NADH  (cytosol)
   Genes: L323_RS27870

27. dihydroxyacetone kinase (DHAK), EC 2.7.1.29
   ATP + glycerone -> ADP + Dihydroxyacetone phosphate + H+  (cytosol)
   Genes: (L323_RS27270 or L323_RS27860) or L323_RS27275

28. Glycerol-3-Phosphate Dehydrogenase (NAD) (G3PD1), EC 1.1.1.94
   Glycerol 3-phosphate + NAD+ <-> Dihydroxyacetone phosphate + H+ + NADH  (cytosol)
   Genes: L323_RS22545

29. Glycerol Kinase (GLYK), EC 2.7.1.30
   ATP + Glycerol -> ADP + Glycerol 3-phosphate + H+  (cytosol)
   Genes: L323_RS39645

30. glycerol-3-phosphate acyltransferase (C12:0) (G3PAT120), EC 2.3.1.15
   Dodecanoyl-ACP (n-C12:0ACP) + Glycerol 3-phosphate -> 1-acyl-sn-glycerol 3-phosphate(2-) + acyl carrier protein  (cytosol)
   Genes: L323_RS28175 and L323_RS22550

31. 1-tetradecanoyl-sn-glycerol 3-phosphate O-acyltransferase (n-C12:0) (AGPAT120), EC 2.3.1.51
   1-acyl-sn-glycerol 3-phosphate(2-) + Dodecanoyl-ACP (n-C12:0ACP) -> acyl carrier protein + 1,2-didodecanoyl-sn-glycerol 3-phosphate  (cytosol)
   Genes: L323_RS37765

32. CDP-diacylglycerol synthetase (n-C12:0) (DASYN120), EC 2.7.7.41
   CTP + H+ + 1,2-didodecanoyl-sn-glycerol 3-phosphate -> CDP-1,2-didodecanoylglycerol + Diphosphate  (cytosol)
   Genes: L323_RS34680

33. Phosphatidylglycerol synthase (n-C12:0) (PGSA120), EC 2.7.8.5
   CDP-1,2-didodecanoylglycerol + Glycerol 3-phosphate -> CMP + H+ + Phosphatidylglycerophosphate (didodecanoyl, n-C12:0)  (cytosol)
   Genes: L323_RS36840 or L323_RS28165

34. phosphatidylglycerol phosphate phosphatase (n-C14:0) (PGPP120), EC 3.1.3.27
   H2O + Phosphatidylglycerophosphate (didodecanoyl, n-C12:0) -> Phosphatidylglycerol (didodecanoyl, n-C12:0) + phosphate  (cytosol)
   Genes: L323_RS36350

35. Phosphatidylserine syntase (n-C12:0) (PSSA120), EC 2.7.8.8
   CDP-1,2-didodecanoylglycerol + L-serine -> CMP + H+ + phosphatidylserine (didodecanoyl, n-C12:0)  (cytosol)
   Genes: L323_RS31295

36. Lysophospholipase L1 (2-acylglycerophosphotidate, n-C12:0) (LPLIPAL1A120), EC 3.1.1.5
   1-acyl-sn-glycerol 3-phosphate(2-) + H2O -> laurate + Glycerol 3-phosphate + H+  (cytosol)
   Genes: L323_RS24905

37. glycerol-3-phosphate acyltransferase (C14:0) (G3PAT140), EC 2.3.1.15
   Glycerol 3-phosphate + Myristoyl-ACP (n-C14:0ACP) -> 1-tetradecanoyl-sn-glycerol 3-phosphate + acyl carrier protein  (cytosol)
   Genes: L323_RS22550 and L323_RS28175

38. 1-tetradecanoyl-sn-glycerol 3-phosphate O-acyltransferase (n-C14:0) (AGPAT140), EC 2.3.1.51
   1-tetradecanoyl-sn-glycerol 3-phosphate + Myristoyl-ACP (n-C14:0ACP) -> acyl carrier protein + 1,2-ditetradecanoyl-sn-glycerol 3-phosphate  (cytosol)
   Genes: L323_RS37765

39. Lysophospholipase L1 (2-acylglycerophosphotidate, n-C14:0) (LPLIPAL1A140), EC 3.1.1.5
   1-tetradecanoyl-sn-glycerol 3-phosphate + H2O -> Glycerol 3-phosphate + H+ + tetradecanoate (n-C14:0)  (cytosol)
   Genes: L323_RS24905

40. glycerol-3-phosphate acyltransferase (C14:1) (G3PAT141), EC 2.3.1.15
   Glycerol 3-phosphate + cis-tetradec-7-enoyl-[acyl-carrier protein] (n-C14:1) -> 1-tetradec-7-enoyl-sn-glycerol 3-phosphate + acyl carrier protein  (cytosol)
   Genes: L323_RS28175 and L323_RS22550

41. 1-tetradec-7-enoyl-sn-glycerol 3-phosphate O-acyltransferase (n-C14:1) (AGPAT141), EC 2.3.1.51
   1-tetradec-7-enoyl-sn-glycerol 3-phosphate + cis-tetradec-7-enoyl-[acyl-carrier protein] (n-C14:1) -> acyl carrier protein + 1,2-ditetradec-7-enoyl-sn-glycerol 3-phosphate  (cytosol)
   Genes: L323_RS37765

42. CDP-diacylglycerol synthetase (n-C14:1) (DASYN141), EC 2.7.7.41
   CTP + H+ + 1,2-ditetradec-7-enoyl-sn-glycerol 3-phosphate -> CDP-1,2-ditetradec-7-enoylglycerol + Diphosphate  (cytosol)
   Genes: L323_RS34680

43. Phosphatidylglycerol synthase (n-C14:1) (PGSA141), EC 2.7.8.5
   CDP-1,2-ditetradec-7-enoylglycerol + Glycerol 3-phosphate -> CMP + H+ + Phosphatidylglycerophosphate (ditetradec-7-enoyl, n-C14:1)  (cytosol)
   Genes: L323_RS28165 or L323_RS36840

44. phosphatidylglycerol phosphate phosphatase (n-C14:1) (PGPP141), EC 3.1.3.27
   H2O + Phosphatidylglycerophosphate (ditetradec-7-enoyl, n-C14:1) -> Phosphatidylglycerol (ditetradec-7-enoyl, n-C14:1) + phosphate  (cytosol)
   Genes: L323_RS36350

45. Phosphatidylserine syntase (n-C14:1) (PSSA141), EC 2.7.8.8
   CDP-1,2-ditetradec-7-enoylglycerol + L-serine -> CMP + H+ + phosphatidylserine (ditetradec-7-enoyl, n-C14:1)  (cytosol)
   Genes: L323_RS31295

46. Lysophospholipase L1 (2-acylglycerophosphotidate, n-C14:1) (LPLIPAL1A141), EC 3.1.1.5
   1-tetradec-7-enoyl-sn-glycerol 3-phosphate + H2O -> Glycerol 3-phosphate + H+ + tetradecenoate (n-C14:1)  (cytosol)
   Genes: L323_RS24905

47. glycerol-3-phosphate acyltransferase (C16:0) (G3PAT160), EC 2.3.1.15
   Glycerol 3-phosphate + Palmitoyl-ACP (n-C16:0ACP) -> 1-hexadecanoyl-sn-glycerol 3-phosphate + acyl carrier protein  (cytosol)
   Genes: L323_RS22550 and L323_RS28175

48. palmitoyl-1-acylglycerol-3-phosphate O-acyltransferase (ACOAAGPAT160), EC 2.3.1.51
   1-hexadecanoyl-sn-glycerol 3-phosphate + Palmitoyl-CoA (n-C16:0CoA) -> CoA + 1,2-dihexadecanoyl-sn-glycerol 3-phosphate  (cytosol)
   Genes: L323_RS37765

49. CDP-diacylglycerol synthetase (n-C16:0) (DASYN160), EC 2.7.7.41
   CTP + H+ + 1,2-dihexadecanoyl-sn-glycerol 3-phosphate -> CDP-1,2-dihexadecanoylglycerol + Diphosphate  (cytosol)
   Genes: L323_RS34680

50. Phosphatidylglycerol synthase (n-C16:0) (PGSA160), EC 2.7.8.5
   CDP-1,2-dihexadecanoylglycerol + Glycerol 3-phosphate -> CMP + H+ + Phosphatidylglycerophosphate (dihexadecanoyl, n-C16:0)  (cytosol)
   Genes: L323_RS28165 or L323_RS36840

51. phosphatidylglycerol phosphate phosphatase (n-C16:0) (PGPP160), EC 3.1.3.27
   H2O + Phosphatidylglycerophosphate (dihexadecanoyl, n-C16:0) -> Phosphatidylglycerol (dihexadecanoyl, n-C16:0) + phosphate  (cytosol)
   Genes: L323_RS36350

52. Phosphatidylserine syntase (n-C16:0) (PSSA160), EC 2.7.8.8
   CDP-1,2-dihexadecanoylglycerol + L-serine -> CMP + H+ + phosphatidylserine (dihexadecanoyl, n-C16:0)  (cytosol)
   Genes: L323_RS31295

53. 1-hexadecanoyl-sn-glycerol 3-phosphate O-acyltransferase (n-C16:0) (AGPAT160), EC 2.3.1.51
   1-hexadecanoyl-sn-glycerol 3-phosphate + Palmitoyl-ACP (n-C16:0ACP) -> acyl carrier protein + 1,2-dihexadecanoyl-sn-glycerol 3-phosphate  (cytosol)
   Genes: L323_RS37765

54. Lysophospholipase L1 (2-acylglycerophosphotidate, n-C16:0) (LPLIPAL1A160), EC 3.1.1.5
   1-hexadecanoyl-sn-glycerol 3-phosphate + H2O -> Glycerol 3-phosphate + H+ + Hexadecanoate (n-C16:0)  (cytosol)
   Genes: L323_RS24905

55. glycerol-3-phosphate acyltransferase (C16:1) (G3PAT161), EC 2.3.1.15
   Glycerol 3-phosphate + cis-hexadec-9-enoyl-[acyl-carrier protein] (n-C16:1) -> 1-hexadec-9-enoyl-sn-glycerol 3-phosphate + acyl carrier protein  (cytosol)
   Genes: L323_RS22550 and L323_RS28175

56. 1-hexadec-7-enoyl-sn-glycerol 3-phosphate O-acyltransferase (n-C16:1) (AGPAT161), EC 2.3.1.51
   1-hexadec-9-enoyl-sn-glycerol 3-phosphate + cis-hexadec-9-enoyl-[acyl-carrier protein] (n-C16:1) -> acyl carrier protein + 1,2-dihexadec-9-enoyl-sn-glycerol 3-phosphate  (cytosol)
   Genes: L323_RS37765

57. CDP-diacylglycerol synthetase (n-C16:1) (DASYN161), EC 2.7.7.41
   CTP + H+ + 1,2-dihexadec-9-enoyl-sn-glycerol 3-phosphate -> CDP-1,2-dihexadec-9-enoylglycerol + Diphosphate  (cytosol)
   Genes: L323_RS34680

58. Phosphatidylglycerol synthase (n-C16:1) (PGSA161), EC 2.7.8.5
   CDP-1,2-dihexadec-9-enoylglycerol + Glycerol 3-phosphate -> CMP + H+ + Phosphatidylglycerophosphate (dihexadec-9-enoyl, n-C16:1)  (cytosol)
   Genes: L323_RS36840 or L323_RS28165

59. phosphatidylglycerol phosphate phosphatase (n-C16:1) (PGPP161), EC 3.1.3.27
   H2O + Phosphatidylglycerophosphate (dihexadec-9-enoyl, n-C16:1) -> Phosphatidylglycerol (dihexadec-9-enoyl, n-C16:1) + phosphate  (cytosol)
   Genes: L323_RS36350

60. Phosphatidylserine syntase (n-C16:1) (PSSA161), EC 2.7.8.8
   CDP-1,2-dihexadec-9-enoylglycerol + L-serine -> CMP + H+ + phosphatidylserine (dihexadec-9-enoyl, n-C16:1)  (cytosol)
   Genes: L323_RS31295

61. Lysophospholipase L1 (2-acylglycerophosphotidate, n-C16:1) (LPLIPAL1A161), EC 3.1.1.5
   1-hexadec-9-enoyl-sn-glycerol 3-phosphate + H2O -> Glycerol 3-phosphate + H+ + Hexadecenoate (n-C16:1)  (cytosol)
   Genes: L323_RS24905

62. glycerol-3-phosphate acyltransferase (C18:0) (G3PAT180), EC 2.3.1.15
   Glycerol 3-phosphate + Octadecanoyl-ACP (n-C18:0ACP) -> 1-octadecanoyl-sn-glycerol 3-phosphate + acyl carrier protein  (cytosol)
   Genes: L323_RS28175 and L323_RS22550

63. stearoyl-1-acylglycerol-3-phosphate O-acyltransferase (ACOAAGPAT180), EC 2.3.1.51
   1-octadecanoyl-sn-glycerol 3-phosphate + Stearoyl-CoA (n-C18:0CoA) -> CoA + 1,2-dioctadecanoyl-sn-glycerol 3-phosphate  (cytosol)
   Genes: L323_RS37765

64. CDP-diacylglycerol synthetase (n-C18:0) (DASYN180), EC 2.7.7.41
   CTP + H+ + 1,2-dioctadecanoyl-sn-glycerol 3-phosphate -> CDP-1,2-dioctadecanoylglycerol + Diphosphate  (cytosol)
   Genes: L323_RS34680

65. Phosphatidylglycerol synthase (n-C18:0) (PGSA180), EC 2.7.8.5
   CDP-1,2-dioctadecanoylglycerol + Glycerol 3-phosphate -> CMP + H+ + Phosphatidylglycerophosphate (dioctadecanoyl, n-C18:0)  (cytosol)
   Genes: L323_RS36840 or L323_RS28165

66. phosphatidylglycerol phosphate phosphatase (n-C18:0) (PGPP180), EC 3.1.3.27
   H2O + Phosphatidylglycerophosphate (dioctadecanoyl, n-C18:0) -> Phosphatidylglycerol (dioctadecanoyl, n-C18:0) + phosphate  (cytosol)
   Genes: L323_RS36350

67. Phosphatidylserine syntase (n-C18:0) (PSSA180), EC 2.7.8.8
   CDP-1,2-dioctadecanoylglycerol + L-serine -> CMP + H+ + phosphatidylserine (dioctadecanoyl, n-C18:0)  (cytosol)
   Genes: L323_RS31295

68. Phosphatidylserine decarboxylase (n-C18:0) (PSD180), EC 4.1.1.65
   H+ + phosphatidylserine (dioctadecanoyl, n-C18:0) -> CO2 + phosphatidylethanolamine (dioctadecanoyl, n-C18:0)  (cytosol)

69. 1-octadecanoyl-sn-glycerol 3-phosphate O-acyltransferase (n-C18:0) (AGPAT180), EC 2.3.1.51
   1-octadecanoyl-sn-glycerol 3-phosphate + Octadecanoyl-ACP (n-C18:0ACP) -> acyl carrier protein + 1,2-dioctadecanoyl-sn-glycerol 3-phosphate  (cytosol)
   Genes: L323_RS37765

70. Lysophospholipase L1 (2-acylglycerophosphotidate, n-C18:0) (LPLIPAL1A180), EC 3.1.1.5
   1-octadecanoyl-sn-glycerol 3-phosphate + H2O -> Glycerol 3-phosphate + H+ + octadecanoate (n-C18:0)  (cytosol)
   Genes: L323_RS24905

71. glycerol-3-phosphate acyltransferase (C18:1) (G3PAT181), EC 2.3.1.15
   Glycerol 3-phosphate + cis-octadec-11-enoyl-[acyl-carrier protein] (n-C18:1) -> 1-octadec-11-enoyl-sn-glycerol 3-phosphate + acyl carrier protein  (cytosol)
   Genes: L323_RS28175 and L323_RS22550

72. 1-octadec-7-enoyl-sn-glycerol 3-phosphate O-acyltransferase (n-C18:1) (AGPAT181), EC 2.3.1.51
   1-octadec-11-enoyl-sn-glycerol 3-phosphate + cis-octadec-11-enoyl-[acyl-carrier protein] (n-C18:1) -> acyl carrier protein + 1,2-dioctadec-11-enoyl-sn-glycerol 3-phosphate  (cytosol)
   Genes: L323_RS37765

73. CDP-diacylglycerol synthetase (n-C18:1) (DASYN181), EC 2.7.7.41
   CTP + H+ + 1,2-dioctadec-11-enoyl-sn-glycerol 3-phosphate -> CDP-1,2-dioctadec-11-enoylglycerol + Diphosphate  (cytosol)
   Genes: L323_RS34680

74. Phosphatidylglycerol synthase (n-C18:1) (PGSA181), EC 2.7.8.5
   CDP-1,2-dioctadec-11-enoylglycerol + Glycerol 3-phosphate -> CMP + H+ + Phosphatidylglycerophosphate (dioctadec-11-enoyl, n-C18:1)  (cytosol)
   Genes: L323_RS28165 or L323_RS36840

75. phosphatidylglycerol phosphate phosphatase (n-C18:1) (PGPP181), EC 3.1.3.27
   H2O + Phosphatidylglycerophosphate (dioctadec-11-enoyl, n-C18:1) -> Phosphatidylglycerol (dioctadec-11-enoyl, n-C18:1) + phosphate  (cytosol)
   Genes: L323_RS36350

76. Phosphatidylserine syntase (n-C18:1) (PSSA181), EC 2.7.8.8
   CDP-1,2-dioctadec-11-enoylglycerol + L-serine -> CMP + H+ + phosphatidylserine (dioctadec-11-enoyl, n-C18:1)  (cytosol)
   Genes: L323_RS31295

77. Lysophospholipase L1 (2-acylglycerophosphotidate, n-C18:1) (LPLIPAL1A181), EC 3.1.1.5
   1-octadec-11-enoyl-sn-glycerol 3-phosphate + H2O -> Glycerol 3-phosphate + H+ + octadecenoate (n-C18:1)  (cytosol)
   Genes: L323_RS24905

78. anteisopentadecanoyl-glycerol-3-phosphate O-acyltransferase (G3PATAI15), EC 2.3.1.15
   fa4coa,Anteiso-C15:0 CoA Anteisopentadecanoyl-CoA + Glycerol 3-phosphate + H+ -> 1-anteisopentadecanoyl-sn-glycerol 3-phosphate (12-methyl-tetradecanoyl, anteiso-C15) + CoA  (cytosol)
   Genes: L323_RS22550 and L323_RS28175

79. anteisopentadecanoyl-1-acylglycerol-3-phosphate O-acyltransferase (ACOAAGPATAI15), EC 2.3.1.51
   1-anteisopentadecanoyl-sn-glycerol 3-phosphate (12-methyl-tetradecanoyl, anteiso-C15) + fa4coa,Anteiso-C15:0 CoA Anteisopentadecanoyl-CoA -> CoA + H+ + 1,2-dianteisopentadecanoyl-sn-glycerol 3-phosphate (12-methyl-tetradecanoyl, anteiso-C15)  (cytosol)
   Genes: L323_RS37765

80. anteisopentadecanoyl-phosphatidate cytidylyltransferase (DASYNAI15), EC 2.7.7.41
   CTP + H+ + 1,2-dianteisopentadecanoyl-sn-glycerol 3-phosphate (12-methyl-tetradecanoyl, anteiso-C15) -> CDP-1,2-dianteisopentadecanoylglycerol (12-methyl-tetradecanoyl, anteiso-C15) + Diphosphate  (cytosol)
   Genes: L323_RS34680

81. anteisopentadecanoyl-CDPdiacylglycerolsn-glycerol-3-phosphate 3-phosphatidyltransferase (PGSAAI15), EC 2.7.8.5
   CDP-1,2-dianteisopentadecanoylglycerol (12-methyl-tetradecanoyl, anteiso-C15) + Glycerol 3-phosphate -> CMP + H+ + Phosphatidylglycerophosphate (12-methyl-tetradecanoyl, anteiso-C15)  (cytosol)
   Genes: L323_RS36840 or L323_RS28165

82. anteisopentadecanoyl-Phosphatidylglycerophosphate phosphohydrolase (PGPPAI15), EC 3.1.3.27
   H2O + Phosphatidylglycerophosphate (12-methyl-tetradecanoyl, anteiso-C15) -> Phosphatidylglycerol (12-methyl-tetradecanoyl, anteiso-C15) + phosphate  (cytosol)
   Genes: L323_RS36350

83. anteisopentadecanoyl-CDPdiacylglycerol-serine O-phosphatidyltransferase (PSSAAI15), EC 2.7.8.8
   CDP-1,2-dianteisopentadecanoylglycerol (12-methyl-tetradecanoyl, anteiso-C15) + L-serine -> CMP + H+ + Phosphatidylserine (12-methyl-tetradecanoyl, anteiso-C15)  (cytosol)
   Genes: L323_RS31295

84. anteisoheptadecanoyl-glycerol-3-phosphate O-acyltransferase (G3PATAI17), EC 2.3.1.15
   fa12coa,Anteiso-C17:0 CoA Anteisoheptadecanoyl-CoA + Glycerol 3-phosphate -> 1-anteisoheptadecanoyl-sn-glycerol 3-phosphate (14-methyl-hexadecanoyl, anteiso-C17) + CoA  (cytosol)
   Genes: L323_RS22550 and L323_RS28175

85. anteisoheptadecanoyl-1-acylglycerol-3-phosphate O-acyltransferase (ACOAAGPATAI17), EC 2.3.1.51
   1-anteisoheptadecanoyl-sn-glycerol 3-phosphate (14-methyl-hexadecanoyl, anteiso-C17) + fa12coa,Anteiso-C17:0 CoA Anteisoheptadecanoyl-CoA -> CoA + 1,2-dianteisoheptadecanoyl-sn-glycerol 3-phosphate (14-methyl-hexadecanoyl, anteiso-C17)  (cytosol)
   Genes: L323_RS37765

86. anteisoheptadecanoyl-phosphatidate cytidylyltransferase (DASYNAI17), EC 2.7.7.41
   CTP + H+ + 1,2-dianteisoheptadecanoyl-sn-glycerol 3-phosphate (14-methyl-hexadecanoyl, anteiso-C17) -> CDP-1,2-dianteisoheptadecanoylglycerol (14-methyl-hexadecanoyl, anteiso-C17) + Diphosphate  (cytosol)
   Genes: L323_RS34680